One subsystem of model_tgondii_dss (BioSystemsUM/merlinv4_paper), a genome-scale metabolic model of Toxoplasma gondii ME49: 640 reactions and 416 genes (part 3 of 4).

302. 6-Carboxyhexanoyl-CoA + L-Alanine <=> 8-Amino-7-oxononanoate + CoA + CO2, EC 2.3.1.47
   6-Carboxyhexanoyl-CoA + L-Alanine <-> 8-Amino-7-oxononanoate + CO2 + CoA  (inside)
   Genes: TGME49_290980 or TGME49_290970
   KEGG R03210

303. AMP + H2O <=> Adenosine + Orthophosphate, EC 3.1.3.5
   H2O + AMP <-> Adenosine + Orthophosphate  (inside)
   Genes: TGME49_239620 or TGME49_216810
   KEGG R00183

304. ATP + Adenosine <=> ADP + AMP, EC 2.7.1.74, 2.7.1.20
   Adenosine + ATP <-> AMP + ADP  (inside)
   Genes: TGME49_250880
   KEGG R00185

305. 2-Polyprenyl-6-hydroxyphenol + S-Adenosyl-L-methionine <=> 2-Polyprenyl-6-methoxyphenol + S-Adenosyl-L-homocysteine, EC 2.1.1.222
   2-Polyprenyl-6-hydroxyphenol + S-Adenosyl-L-methionine <-> 2-Polyprenyl-6-methoxyphenol + S-Adenosyl-L-homocysteine  (inside)
   Genes: TGME49_266850
   KEGG R08769

306. ATP + 1,2-Diacyl-sn-glycerol <=> ADP + Phosphatidate, EC 2.7.1.107
   ATP + 1,2-Diacyl-sn-glycerol <-> Phosphatidate + ADP  (inside)
   Genes: TGME49_239250 or TGME49_202460 or TGME49_259830
   KEGG R02240

307. D-myo-Inositol 1,4,5-trisphosphate + H2O <=> 1D-myo-Inositol 1,4-bisphosphate + Orthophosphate, EC 3.1.3.56
   H2O + D-myo-Inositol 1,4,5-trisphosphate <-> Orthophosphate + 1D-myo-Inositol 1,4-bisphosphate  (inside)
   Genes: TGME49_293190
   KEGG R03394

308. D-myo-Inositol 1,3-bisphosphate + H2O <=> Inositol 1-phosphate + Orthophosphate, EC 3.1.3.64
   H2O + D-myo-Inositol 1,3-bisphosphate <-> Inositol 1-phosphate + Orthophosphate  (inside)
   Genes: TGME49_316230
   KEGG R03330

309. Inositol 1-phosphate + H2O <=> myo-Inositol + Orthophosphate, EC 3.1.3.25
   H2O + Inositol 1-phosphate <-> myo-Inositol + Orthophosphate  (inside)
   Genes: TGME49_222970
   KEGG R01185

310. myo-Inositol 4-phosphate + H2O <=> myo-Inositol + Orthophosphate, EC 3.1.3.25
   H2O + myo-Inositol 4-phosphate <-> myo-Inositol + Orthophosphate  (inside)
   Genes: TGME49_222970
   KEGG R01186

311. 1D-myo-Inositol 3-phosphate + H2O <=> myo-Inositol + Orthophosphate, EC 3.1.3.25
   H2O + 1D-myo-Inositol 3-phosphate <-> myo-Inositol + Orthophosphate  (inside)
   Genes: TGME49_222970
   KEGG R01187

312. ATP + 1-Phosphatidyl-D-myo-inositol <=> ADP + 1-Phosphatidyl-1D-myo-inositol 4-phosphate, EC 2.7.1.67
   ATP + 1-Phosphatidyl-D-myo-inositol <-> ADP + 1-Phosphatidyl-1D-myo-inositol 4-phosphate  (inside)
   Genes: TGME49_328200 or TGME49_295140 or TGME49_296010 or TGME49_276170 or TGME49_228690
   KEGG R03361

313. 1-Phosphatidyl-D-myo-inositol 4,5-bisphosphate + H2O <=> 1-Phosphatidyl-1D-myo-inositol 4-phosphate + Orthophosphate, EC 3.1.3.36
   H2O + 1-Phosphatidyl-D-myo-inositol 4,5-bisphosphate <-> Orthophosphate + 1-Phosphatidyl-1D-myo-inositol 4-phosphate  (inside)
   Genes: TGME49_238400
   KEGG R04404

314. ATP + 1-Phosphatidyl-1D-myo-inositol 4-phosphate <=> ADP + 1-Phosphatidyl-D-myo-inositol 4,5-bisphosphate, EC 2.7.1.68
   ATP + 1-Phosphatidyl-1D-myo-inositol 4-phosphate <-> ADP + 1-Phosphatidyl-D-myo-inositol 4,5-bisphosphate  (inside)
   Genes: TGME49_245730 or TGME49_230490
   KEGG R03469

315. ATP + 1-Phosphatidyl-1D-myo-inositol 5-phosphate <=> ADP + 1-Phosphatidyl-D-myo-inositol 4,5-bisphosphate, EC 2.7.1.149
   ATP + 1-Phosphatidyl-1D-myo-inositol 5-phosphate <-> ADP + 1-Phosphatidyl-D-myo-inositol 4,5-bisphosphate  (inside)
   Genes: TGME49_245730
   KEGG R05803

316. ATP + 1-Phosphatidyl-D-myo-inositol <=> ADP + 1-Phosphatidyl-1D-myo-inositol 3-phosphate, EC 2.7.1.137, 2.7.1.154
   ATP + 1-Phosphatidyl-D-myo-inositol <-> ADP + 1-Phosphatidyl-1D-myo-inositol 3-phosphate  (inside)
   Genes: TGME49_215700
   KEGG R03362

317. ATP + 1-Phosphatidyl-1D-myo-inositol 3-phosphate <=> ADP + 1-Phosphatidyl-1D-myo-inositol 3,5-bisphosphate, EC 2.7.1.150
   ATP + 1-Phosphatidyl-1D-myo-inositol 3-phosphate <-> 1-Phosphatidyl-1D-myo-inositol 3,5-bisphosphate + ADP  (inside)
   Genes: TGME49_256920
   KEGG R05802

318. 1-Phosphatidyl-1D-myo-inositol 3-phosphate + H2O <=> 1-Phosphatidyl-D-myo-inositol + Orthophosphate, EC 3.1.3.64, 3.1.3.67
   H2O + 1-Phosphatidyl-1D-myo-inositol 3-phosphate <-> Orthophosphate + 1-Phosphatidyl-D-myo-inositol  (inside)
   Genes: TGME49_316230
   KEGG R03363

319. CDP-diacylglycerol + sn-Glycerol 3-phosphate <=> CMP + Phosphatidylglycerophosphate, EC 2.7.8.5
   sn-Glycerol 3-phosphate + CDP-diacylglycerol <-> CMP + Phosphatidylglycerophosphate  (inside)
   Genes: TGME49_246530
   KEGG R01801

320. CTP + H2O <=> CMP + Diphosphate, EC 3.6.1.9, 3.6.1.8, 3.6.1.65
   H2O + CTP <-> Diphosphate + CMP  (inside)
   Genes: TGME49_202300
   KEGG R00515

321. CTP + Ethanolamine phosphate <=> Diphosphate + CDP-ethanolamine, EC 2.7.7.14
   Ethanolamine phosphate + CTP <-> Diphosphate + CDP-ethanolamine  (inside)
   Genes: TGME49_310280
   KEGG R02038

322. CDP-ethanolamine + 1-Alkyl-2-acylglycerol <=> CMP + 1-Alkyl-2-acylglycerophosphoethanolamine, EC 2.7.8.1
   1-Alkyl-2-acylglycerol + CDP-ethanolamine <-> CMP + 1-Alkyl-2-acylglycerophosphoethanolamine  (inside)
   Genes: TGME49_261760
   KEGG R06364

323. O-1-Alk-1-enyl-2-acyl-sn-glycero-3-phosphoethanolamine + CMP <=> 1-Alkenyl-2-acylglycerol + CDP-ethanolamine, EC 2.7.8.1
   CMP + O-1-Alk-1-enyl-2-acyl-sn-glycero-3-phosphoethanolamine <-> 1-Alkenyl-2-acylglycerol + CDP-ethanolamine  (inside)
   Genes: TGME49_261760
   KEGG R07384

324. CTP + 2-Aminoethylphosphonate <=> Diphosphate + CMP-2-aminoethylphosphonate, EC 2.7.7.14
   2-Aminoethylphosphonate + CTP <-> Diphosphate + CMP-2-aminoethylphosphonate  (inside)
   Genes: TGME49_310280
   KEGG R04247

325. CTP + H2O <=> CDP + Orthophosphate, EC 3.6.1.5
   H2O + CTP <-> CDP + Orthophosphate  (inside)
   Genes: TGME49_307800
   KEGG R00569

326. CDP + H2O <=> CMP + Orthophosphate, EC 3.6.1.5
   H2O + CDP <-> CMP + Orthophosphate  (inside)
   Genes: TGME49_307800
   KEGG R00514

327. ATP + CMP <=> ADP + CDP, EC 2.7.4.25, 2.7.4.14
   CMP + ATP <-> ADP + CDP  (inside)
   Genes: TGME49_257740
   KEGG R00512

328. dGDP + Thioredoxin disulfide + H2O <=> GDP + Thioredoxin, EC 1.17.4.1
   H2O + dGDP + Thioredoxin disulfide <-> GDP + Thioredoxin  (inside)
   Genes: TGME49_207060 or TGME49_294640
   KEGG R02019

329. dUDP + Thioredoxin disulfide + H2O <=> Thioredoxin + UDP, EC 1.17.4.1
   H2O + dUDP + Thioredoxin disulfide <-> UDP + Thioredoxin  (inside)
   Genes: TGME49_294640 or TGME49_207060
   KEGG R02018

330. ATP + dAMP <=> ADP + dADP, EC 2.7.4.3, 2.7.4.11
   ATP + dAMP <-> ADP + dADP  (inside)
   Genes: TGME49_224900 or TGME49_233400 or TGME49_307603 or TGME49_288320 or TGME49_281970 or TGME49_230460 or TGME49_258640
   KEGG R01547

331. ATP + dGDP <=> ADP + dGTP, EC 2.7.4.6
   ATP + dGDP <-> ADP + dGTP  (inside)
   Genes: TGME49_295350 or TGME49_230460 or TGME49_307603 or TGME49_202210 or TGME49_257740
   KEGG R01857

332. ATP + dGMP <=> ADP + dGDP, EC 2.7.4.8, 2.7.4.12
   dGMP + ATP <-> ADP + dGDP  (inside)
   Genes: TGME49_242730
   KEGG R02090

333. 4-Methyl-2-oxopentanoate + CO2 <=> (2S)-2-Isopropyl-3-oxosuccinate, EC 1.1.1.85
   4-Methyl-2-oxopentanoate + CO2 <-> (2S)-2-Isopropyl-3-oxosuccinate  (inside)
   KEGG R01652

334. 4-Methyl-2-oxopentanoate + Thiamin diphosphate <=> 3-Methyl-1-hydroxybutyl-ThPP + CO2, EC 1.2.4.4
   Thiamin diphosphate + 4-Methyl-2-oxopentanoate <-> 3-Methyl-1-hydroxybutyl-ThPP + CO2  (inside)
   Genes: TGME49_314400 and TGME49_239490
   KEGG R07601

335. ATP + L-Aspartate + Ammonia <=> AMP + Diphosphate + L-Asparagine, EC 6.3.1.1, 6.3.5.4
   L-Aspartate + Ammonia + ATP <-> Diphosphate + L-Asparagine + AMP  (inside)
   Genes: TGME49_253430
   KEGG R00483

336. L-Asparagine + H2O <=> L-Aspartate + Ammonia, EC 3.5.5.4, 3.5.1.1, 3.5.1.38
   H2O + L-Asparagine <-> L-Aspartate + Ammonia  (inside)
   Genes: TGME49_288740
   KEGG R00485

337. Carbamoyl phosphate + L-Aspartate <=> Orthophosphate + N-Carbamoyl-L-aspartate, EC 2.1.3.2
   L-Aspartate + Carbamoyl phosphate <-> N-Carbamoyl-L-aspartate + Orthophosphate  (inside)
   Genes: TGME49_215260
   KEGG R01397

338. (S)-Dihydroorotate + H2O <=> N-Carbamoyl-L-aspartate, EC 3.5.2.3
   (S)-Dihydroorotate + H2O <-> N-Carbamoyl-L-aspartate  (inside)
   Genes: TGME49_215260 or TGME49_293610
   KEGG R01993

339. ATP + L-Aspartate <=> ADP + 4-Phospho-L-aspartate, EC 2.7.2.4
   L-Aspartate + ATP <-> ADP + 4-Phospho-L-aspartate  (inside)
   Genes: TGME49_227090
   KEGG R00480

340. L-Aspartate 4-semialdehyde + Orthophosphate + NADP+ <=> 4-Phospho-L-aspartate + NADPH + H+, EC 1.2.1.11
   NADP+ + L-Aspartate 4-semialdehyde + Orthophosphate <-> H+ + 4-Phospho-L-aspartate + NADPH  (inside)
   Genes: TGME49_205420
   KEGG R02291

341. GTP + IMP + L-Aspartate <=> GDP + Orthophosphate + N6-(1,2-Dicarboxyethyl)-AMP, EC 6.3.4.4
   L-Aspartate + GTP + IMP <-> N6-(1,2-Dicarboxyethyl)-AMP + GDP + Orthophosphate  (inside)
   Genes: TGME49_279450
   KEGG R01135

342. N6-(1,2-Dicarboxyethyl)-AMP <=> Fumarate + AMP, EC 4.3.2.2
   N6-(1,2-Dicarboxyethyl)-AMP <-> AMP + Fumarate  (inside)
   Genes: TGME49_263190
   KEGG R01083

343. (S)-Malate <=> Fumarate + H2O, EC 4.2.1.2
   (S)-Malate <-> H2O + Fumarate  (inside)
   Genes: TGME49_267330
   KEGG R01082

344. 1-(5'-Phosphoribosyl)-5-amino-4-(N-succinocarboxamide)-imidazole <=> Fumarate + 1-(5'-Phosphoribosyl)-5-amino-4-imidazolecarboxamide, EC 4.3.2.2
   1-(5'-Phosphoribosyl)-5-amino-4-(N-succinocarboxamide)-imidazole <-> 1-(5'-Phosphoribosyl)-5-amino-4-imidazolecarboxamide + Fumarate  (inside)
   Genes: TGME49_263190
   KEGG R04559

345. Glycolate + NAD+ <=> Glyoxylate + NADH + H+, EC 1.1.1.29, 1.1.1.26
   Glycolate + NAD+ <-> H+ + Glyoxylate + NADH  (inside)
   Genes: TGME49_214760
   KEGG R00717

346. L-Proline + 2-Oxoglutarate + Oxygen <=> Hydroxyproline + Succinate + CO2, EC 1.14.11.57, 1.14.11.2
   Oxygen + L-Proline + 2-Oxoglutarate <-> Succinate + CO2 + Hydroxyproline  (inside)
   Genes: TGME49_221270
   KEGG R01252

347. Hydroxyproline + NAD+ <=> L-1-Pyrroline-3-hydroxy-5-carboxylate + NADH + H+, EC 1.5.1.2
   NAD+ + Hydroxyproline <-> H+ + L-1-Pyrroline-3-hydroxy-5-carboxylate + NADH  (inside)
   Genes: TGME49_236070 or TGME49_271610
   KEGG R03291

348. Hydroxyproline + NADP+ <=> L-1-Pyrroline-3-hydroxy-5-carboxylate + NADPH + H+, EC 1.5.1.2
   NADP+ + Hydroxyproline <-> H+ + L-1-Pyrroline-3-hydroxy-5-carboxylate + NADPH  (inside)
   Genes: TGME49_236070 or TGME49_271610
   KEGG R03293

349. 2,5-Dioxopentanoate + NADP+ + H2O <=> 2-Oxoglutarate + NADPH + H+, EC 1.2.1.26, 1.2.1.3
   H2O + 2,5-Dioxopentanoate + NADP+ <-> H+ + NADPH + 2-Oxoglutarate  (inside)
   Genes: TGME49_264000 or TGME49_288450
   KEGG R00264

350. 2-Oxoglutaramate + H2O <=> 2-Oxoglutarate + Ammonia, EC 3.5.1.3, 3.5.1.111
   H2O + 2-Oxoglutaramate <-> Ammonia + 2-Oxoglutarate  (inside)
   Genes: TGME49_265860
   KEGG R00269

351. Isocitrate + NADP+ <=> 2-Oxoglutarate + CO2 + NADPH + H+, EC 1.1.1.42
   NADP+ + Isocitrate <-> H+ + NADPH + 2-Oxoglutarate + CO2  (inside)
   Genes: TGME49_266760 or TGME49_313140
   KEGG R00267

352. Oxalosuccinate <=> 2-Oxoglutarate + CO2, EC 1.1.1.42
   Oxalosuccinate <-> 2-Oxoglutarate + CO2  (inside)
   Genes: TGME49_313140 or TGME49_266760
   KEGG R00268

353. (2R)-3-Sulfolactate + NAD+ <=> 3-Sulfopyruvate + NADH + H+, EC 1.1.1.37, 1.1.1.337
   (2R)-3-Sulfolactate + NAD+ <-> H+ + NADH + 3-Sulfopyruvate  (inside)
   Genes: MDH [TGME49_318430] or LDH1 [TGME49_232350] or LDH2 [TGME49_291040]
   KEGG R07136

354. D-Glucose 1-phosphate <=> D-Glucose 6-phosphate, EC 5.4.2.2, 5.4.2.5
   D-Glucose 1-phosphate <-> D-Glucose 6-phosphate  (inside)
   Genes: GPM2 [TGME49_318580]
   KEGG R08639

355. Amylose + n D-Glucose <=> n Maltose, EC 2.4.1.25
   D-Glucose + Amylose <-> Maltose  (inside)
   Genes: TGME49_271210
   KEGG R05196

356. Maltodextrin + H2O <=> Maltose, EC 3.2.1.133, 3.2.1.2, 3.2.1.1
   H2O + Maltodextrin <-> Maltose  (inside)
   Genes: TGME49_283490
   KEGG R11262

357. Starch <=> Dextrin + Maltose, EC 3.2.1.133, 3.2.1.2, 3.2.1.1
   Starch <-> Dextrin + Maltose  (inside)
   Genes: TGME49_283490
   KEGG R02112

358. Raffinose + H2O <=> D-Galactose + Sucrose, EC 3.2.1.22
   H2O + Raffinose <-> Sucrose + D-Galactose  (inside)
   Genes: TGME49_254880
   KEGG R01103

359. Sucrose 6'-phosphate + H2O <=> Sucrose + Orthophosphate, EC 3.1.3.24
   H2O + Sucrose 6'-phosphate <-> Sucrose + Orthophosphate  (inside)
   Genes: TGME49_217850
   KEGG R00805

360. D-Sorbitol + NADP+ <=> alpha-D-Glucose + NADPH + H+, EC 1.1.1.21
   D-Sorbitol + NADP+ <-> H+ + alpha-D-Glucose + NADPH  (inside)
   Genes: TGME49_281620
   KEGG R01787

361. ATP + alpha-D-Glucose <=> ADP + alpha-D-Glucose 6-phosphate, EC 2.7.1.2, 2.7.1.1
   alpha-D-Glucose + ATP <-> ADP + alpha-D-Glucose 6-phosphate  (inside)
   Genes: TGME49_265450
   KEGG R01786

362. D-Glucose 1-phosphate <=> alpha-D-Glucose 6-phosphate, EC 5.4.2.2, 5.4.2.5
   D-Glucose 1-phosphate <-> alpha-D-Glucose 6-phosphate  (inside)
   Genes: GPM2 [TGME49_318580]
   KEGG R00959

363. alpha-D-Glucose 6-phosphate <=> beta-D-Glucose 6-phosphate, EC 5.3.1.9, 5.1.3.15
   alpha-D-Glucose 6-phosphate <-> beta-D-Glucose 6-phosphate  (inside)
   Genes: GPI [TGME49_283780]
   KEGG R02739

364. beta-D-Glucose 6-phosphate + NADP+ <=> D-Glucono-1,5-lactone 6-phosphate + NADPH + H+, EC 1.1.1.49, 1.1.1.363
   beta-D-Glucose 6-phosphate + NADP+ <-> D-Glucono-1,5-lactone 6-phosphate + H+ + NADPH  (inside)
   Genes: TGME49_294200
   KEGG R02736

365. UDP-glucose + alpha-D-Glucose 6-phosphate <=> UDP + alpha,alpha'-Trehalose 6-phosphate, EC 2.4.1.15
   alpha-D-Glucose 6-phosphate + UDP-glucose <-> alpha,alpha'-Trehalose 6-phosphate + UDP  (inside)
   Genes: TGME49_297720
   KEGG R02737

366. (S)-Hydroxyhexanoyl-CoA <=> trans-Hex-2-enoyl-CoA + H2O, EC 4.2.1.74, 4.2.1.17
   (S)-Hydroxyhexanoyl-CoA <-> H2O + trans-Hex-2-enoyl-CoA  (inside)
   Genes: TGME49_242390 or TGME49_317705
   KEGG R04749

367. Hexanoyl-CoA + FAD <=> trans-Hex-2-enoyl-CoA + FADH2, EC 1.3.8.5, 1.3.8.1, 1.3.8.7, 1.3.8.8, 1.3.3.6
   Hexanoyl-CoA + FAD <-> trans-Hex-2-enoyl-CoA + FADH2  (inside)
   Genes: TGME49_247500 or TGME49_266270 or TGME49_315480
   KEGG R04751

368. Dopamine + H2O + Oxygen <=> 3,4-Dihydroxyphenylacetaldehyde + Ammonia + Hydrogen peroxide, EC 1.4.3.4, 1.4.9.2, 1.4.3.21
   H2O + Oxygen + Dopamine <-> Ammonia + 3,4-Dihydroxyphenylacetaldehyde + Hydrogen peroxide  (inside)
   Genes: LSD1 [TGME49_242415]
   KEGG R04300

369. N-Acetylputrescine + H2O + Oxygen <=> N4-Acetylaminobutanal + Ammonia + Hydrogen peroxide, EC 1.4.3.4
   H2O + Oxygen + N-Acetylputrescine <-> Ammonia + N4-Acetylaminobutanal + Hydrogen peroxide  (inside)
   Genes: LSD1 [TGME49_242415]
   KEGG R04025

370. N4-Acetylaminobutanal + NAD+ + H2O <=> 4-Acetamidobutanoate + NADH + H+, EC 1.2.1.3
   H2O + N4-Acetylaminobutanal + NAD+ <-> H+ + 4-Acetamidobutanoate + NADH  (inside)
   Genes: TGME49_288450 or TGME49_264000
   KEGG R05050

371. Mandelonitrile <=> Hydrogen cyanide + Benzaldehyde, EC 4.1.2.10
   Mandelonitrile <-> Hydrogen cyanide + Benzaldehyde  (inside)
   Genes: TGME49_213340 or TGME49_253120 or TGME49_244850
   KEGG R01767

372. 2-Phospho-D-glycerate <=> 3-Phospho-D-glycerate, EC 5.4.2.12, 5.4.2.11
   2-Phospho-D-glycerate <-> 3-Phospho-D-glycerate  (inside)
   Genes: PGMII [TGME49_297060]
   KEGG R01518

373. ATP + L-Selenomethionine + tRNA(Met) <=> AMP + Diphosphate + Selenomethionyl-tRNA(Met), EC 6.1.1.10
   L-Selenomethionine + ATP + tRNA(Met) <-> Diphosphate + AMP + Selenomethionyl-tRNA(Met)  (inside)
   Genes: TGME49_223140 or TGME49_286180 or TGME49_289300
   KEGG R04773

374. Very-long-chain (3R)-3-hydroxyacyl-CoA <=> Very-long-chain trans-2,3-dehydroacyl-CoA + H2O, EC 4.2.1.134
   Very-long-chain (3R)-3-hydroxyacyl-CoA <-> H2O + Very-long-chain trans-2,3-dehydroacyl-CoA  (inside)
   Genes: TGME49_311290
   KEGG R10827

375. Very-long-chain acyl-CoA + NADP+ <=> Very-long-chain trans-2,3-dehydroacyl-CoA + NADPH + H+, EC 1.3.1.93
   Very-long-chain acyl-CoA + NADP+ <-> H+ + Very-long-chain trans-2,3-dehydroacyl-CoA + NADPH  (inside)
   Genes: TGME49_285240
   KEGG R10828

376. (S)-3-Hydroxy-3-methylglutaryl-CoA <=> 3-Methylglutaconyl-CoA + H2O, EC 4.2.1.18
   (S)-3-Hydroxy-3-methylglutaryl-CoA <-> H2O + 3-Methylglutaconyl-CoA  (inside)
   Genes: TGME49_202140
   KEGG R02085

377. ATP + 3-Methylcrotonyl-CoA + HCO3- <=> ADP + Orthophosphate + 3-Methylglutaconyl-CoA, EC 6.4.1.4
   3-Methylcrotonyl-CoA + ATP + HCO3- <-> ADP + 3-Methylglutaconyl-CoA + Orthophosphate  (inside)
   Genes: TGME49_269680 and TGME49_284190
   KEGG R04138

378. 5-(N-Methyl-4,5-dihydro-1H-pyrrol-2-yl)pyridin-2-ol + H2O <=> 6-Hydroxypseudooxynicotine, EC 1.5.3.5, 1.5.3.6
   H2O + 5-(N-Methyl-4,5-dihydro-1H-pyrrol-2-yl)pyridin-2-ol <-> 6-Hydroxypseudooxynicotine  (inside)
   KEGG R11049

379. (6Z,9Z,12Z,15Z,18Z,21Z)-Tetracosahexaenoyl-CoA + Oxygen <=> (2E,6Z,9Z,12Z,15Z,18Z,21Z)-Tetracosaheptaenoyl-CoA + Hydrogen peroxide, EC 1.3.3.6
   Oxygen + (6Z,9Z,12Z,15Z,18Z,21Z)-Tetracosahexaenoyl-CoA <-> Hydrogen peroxide + (2E,6Z,9Z,12Z,15Z,18Z,21Z)-Tetracosaheptaenoyl-CoA  (inside)
   Genes: TGME49_315480 or TGME49_247500
   KEGG R07934

380. 3-Methylbutanoyl-CoA + FAD <=> 3-Methylcrotonyl-CoA + FADH2, EC 1.3.8.4, 1.3.8.7
   FAD + 3-Methylbutanoyl-CoA <-> 3-Methylcrotonyl-CoA + FADH2  (inside)
   Genes: TGME49_205430
   KEGG R04095

381. 3-Hydroxyisovaleryl-CoA <=> 3-Methylcrotonyl-CoA + H2O, EC 4.2.1.17
   3-Hydroxyisovaleryl-CoA <-> H2O + 3-Methylcrotonyl-CoA  (inside)
   Genes: TGME49_242390 or TGME49_317705
   KEGG R04137

382. 2 L-Arginine + 4 Oxygen + 3 NADPH + 3 H+ <=> 2 Nitric oxide + 2 L-Citrulline + 3 NADP+ + 4 H2O, EC 1.14.13.39
   2 L-Arginine + 4 Oxygen + 3 H+ + 3 NADPH <-> 4 H2O + 2 Nitric oxide + 3 NADP+ + 2 L-Citrulline  (inside)
   Genes: TGME49_260210 or TGME49_259920
   KEGG R00557

383. NADPH + 2 N(omega)-Hydroxyarginine + 2 Oxygen + H+ <=> NADP+ + 2 Nitric oxide + 2 L-Citrulline + 2 H2O, EC 1.14.13.39
   2 Oxygen + H+ + 2 N(omega)-Hydroxyarginine + NADPH <-> 2 H2O + 2 Nitric oxide + NADP+ + 2 L-Citrulline  (inside)
   Genes: TGME49_259920 or TGME49_260210
   KEGG R00111

384. Serotonin + H2O + Oxygen <=> 5-Hydroxyindoleacetaldehyde + Ammonia + Hydrogen peroxide, EC 1.4.3.4
   H2O + Oxygen + Serotonin <-> Ammonia + Hydrogen peroxide + 5-Hydroxyindoleacetaldehyde  (inside)
   Genes: LSD1 [TGME49_242415]
   KEGG R02908

385. 5-Hydroxyindoleacetaldehyde + NAD+ + H2O <=> 5-Hydroxyindoleacetate + H+ + NADH, EC 1.2.1.3
   H2O + NAD+ + 5-Hydroxyindoleacetaldehyde <-> 5-Hydroxyindoleacetate + H+ + NADH  (inside)
   Genes: TGME49_288450 or TGME49_264000
   KEGG R04903

386. Choline + NAD+ <=> Betaine aldehyde + NADH + H+, EC 1.1.1.1
   Choline + NAD+ <-> H+ + Betaine aldehyde + NADH  (inside)
   Genes: TGME49_311780
   KEGG R08557

387. Choline + NADP+ <=> Betaine aldehyde + NADPH + H+, EC 1.1.1.1
   Choline + NADP+ <-> H+ + Betaine aldehyde + NADPH  (inside)
   Genes: TGME49_311780
   KEGG R08558

388. (S)-Methylmalonate semialdehyde + NAD+ + H2O <=> Methylmalonate + NADH + H+, EC 1.2.1.3
   H2O + NAD+ + (S)-Methylmalonate semialdehyde <-> H+ + NADH + Methylmalonate  (inside)
   Genes: TGME49_264000 or TGME49_288450
   KEGG R03869

389. ATP + GDP <=> ADP + GTP, EC 2.7.4.6
   ATP + GDP <-> ADP + GTP  (inside)
   Genes: TGME49_269035 or TGME49_202210 or TGME49_295350
   KEGG R00330

390. UDP + H2O <=> UMP + Orthophosphate, EC 3.6.1.6, 3.6.1.5
   H2O + UDP <-> Orthophosphate + UMP  (inside)
   Genes: TGME49_259960 or TGME49_307800 or TGME49_310810
   KEGG R00155

391. UTP + H2O <=> UMP + Diphosphate, EC 3.6.1.9, 3.6.1.8
   H2O + UTP <-> Diphosphate + UMP  (inside)
   Genes: TGME49_202300
   KEGG R00662

392. UDP-glucose + H2O <=> UMP + D-Glucose 1-phosphate, EC 3.6.1.9, 3.6.1.8, 3.6.1.45
   H2O + UDP-glucose <-> D-Glucose 1-phosphate + UMP  (inside)
   Genes: TGME49_202300
   KEGG R00287

393. UTP + D-Glucose 1-phosphate <=> Diphosphate + UDP-glucose, EC 2.7.7.64, 2.7.7.9
   D-Glucose 1-phosphate + UTP <-> Diphosphate + UDP-glucose  (inside)
   Genes: TGME49_218200
   KEGG R00289

394. UDP-glucose <=> UDP-alpha-D-galactose, EC 5.1.3.2
   UDP-glucose <-> UDP-alpha-D-galactose  (inside)
   Genes: TGME49_225880
   KEGG R00291

395. UTP + alpha-D-Galactose 1-phosphate <=> Diphosphate + UDP-alpha-D-galactose, EC 2.7.7.64, 2.7.7.10
   alpha-D-Galactose 1-phosphate + UTP <-> Diphosphate + UDP-alpha-D-galactose  (inside)
   Genes: TGME49_218200
   KEGG R00502

396. Starch + Orthophosphate <=> Amylose + D-Glucose 1-phosphate, EC 2.4.1.1
   Orthophosphate + Starch <-> D-Glucose 1-phosphate + Amylose  (inside)
   Genes: TGME49_310670
   KEGG R02111

397. Orotidine 5'-phosphate <=> UMP + CO2, EC 4.1.1.23
   Orotidine 5'-phosphate <-> CO2 + UMP  (inside)
   Genes: TGME49_259690
   KEGG R00965

398. UMP + H2O <=> Uridine + Orthophosphate, EC 3.1.3.5
   H2O + UMP <-> Uridine + Orthophosphate  (inside)
   Genes: TGME49_239620 or TGME49_216810
   KEGG R00963

399. Cytidine + H2O <=> Uridine + Ammonia, EC 3.5.4.5
   H2O + Cytidine <-> Ammonia + Uridine  (inside)
   Genes: TGME49_239630
   KEGG R01878

400. ATP + UMP <=> ADP + UDP, EC 2.7.4.4, 2.7.4.22, 2.7.4.14
   ATP + UMP <-> ADP + UDP  (inside)
   Genes: TGME49_257740
   KEGG R00158

401. 6-Hydroxyprotopine <=> Dihydrosanguinarine + 2 H2O
   6-Hydroxyprotopine <-> 2 H2O + Dihydrosanguinarine  (inside)
   KEGG R04701

402. (2S,3S)-3-Hydroxy-2-methylbutanoyl-CoA <=> 2-Methylbut-2-enoyl-CoA + H2O, EC 4.2.1.17
   (2S,3S)-3-Hydroxy-2-methylbutanoyl-CoA <-> H2O + 2-Methylbut-2-enoyl-CoA  (inside)
   Genes: TGME49_317705 or TGME49_242390
   KEGG R04204

403. (S)-2,3,4,5-Tetrahydropyridine-2-carboxylate + H2O <=> L-2-Aminoadipate 6-semialdehyde, EC 1.2.1.31, 1.4.1.18
   H2O + (S)-2,3,4,5-Tetrahydropyridine-2-carboxylate <-> L-2-Aminoadipate 6-semialdehyde  (inside)
   KEGG R02317

404. cis-3-Chloro-2-propene-1-ol + NAD+ <=> cis-3-Chloroallyl aldehyde + NADH + H+, EC 1.1.1.1
   cis-3-Chloro-2-propene-1-ol + NAD+ <-> H+ + NADH + cis-3-Chloroallyl aldehyde  (inside)
   Genes: TGME49_311780
   KEGG R05234

405. cis-3-Chloroallyl aldehyde + H2O <=> cis-3-Chloroacrylic acid + 2 H+, EC 1.2.1.3
   H2O + cis-3-Chloroallyl aldehyde <-> 2 H+ + cis-3-Chloroacrylic acid  (inside)
   Genes: TGME49_288450 or TGME49_264000
   KEGG R05238

406. Estradiol-17beta + NADP+ <=> Estrone + NADPH + H+, EC 1.1.1.62, 1.1.1.51
   NADP+ + Estradiol-17beta <-> H+ + Estrone + NADPH  (inside)
   Genes: TGME49_253960
   KEGG R02353

407. Estradiol-17beta + NAD+ <=> Estrone + NADH + H+, EC 1.1.1.62, 1.1.1.51
   NAD+ + Estradiol-17beta <-> H+ + Estrone + NADH  (inside)
   Genes: TGME49_253960
   KEGG R02352

408. Estrone + H+ + Oxygen + NADPH <=> 16alpha-Hydroxyestrone + NADP+ + H2O, EC 1.14.14.1
   Oxygen + H+ + Estrone + NADPH <-> H2O + 16alpha-Hydroxyestrone + NADP+  (inside)
   Genes: TGME49_315770
   KEGG R02356

409. Estriol + NAD+ <=> 16alpha-Hydroxyestrone + NADH + H+, EC 1.1.1.62
   NAD+ + Estriol <-> 16alpha-Hydroxyestrone + H+ + NADH  (inside)
   Genes: TGME49_253960
   KEGG R04681

410. Estriol + NADP+ <=> 16alpha-Hydroxyestrone + NADPH + H+, EC 1.1.1.62
   NADP+ + Estriol <-> 16alpha-Hydroxyestrone + H+ + NADPH  (inside)
   Genes: TGME49_253960
   KEGG R04682

411. L-Arginine + Oxygen + NADPH + H+ <=> N(omega)-Hydroxyarginine + NADP+ + H2O, EC 1.14.13.39
   L-Arginine + Oxygen + H+ + NADPH <-> H2O + NADP+ + N(omega)-Hydroxyarginine  (inside)
   Genes: TGME49_260210 or TGME49_259920
   KEGG R00558

412. (2R,3R)-3-Methylglutamyl-5-semialdehyde-N6-lysine <=> L-Pyrrolysine + H2O
   (2R,3R)-3-Methylglutamyl-5-semialdehyde-N6-lysine <-> H2O + L-Pyrrolysine  (inside)
   KEGG R10013

413. Butyryl-[acp] + NAD+ <=> But-2-enoyl-[acyl-carrier protein] + NADH + H+, EC 1.3.1.9
   Butyryl-[acp] + NAD+ <-> H+ + But-2-enoyl-[acyl-carrier protein] + NADH  (inside)
   Genes: ENR [TGME49_251930]
   KEGG R04429

414. (3R)-3-Hydroxybutanoyl-[acyl-carrier protein] <=> But-2-enoyl-[acyl-carrier protein] + H2O, EC 4.2.1.59, 2.3.1.86, 2.3.1.85
   (3R)-3-Hydroxybutanoyl-[acyl-carrier protein] <-> H2O + But-2-enoyl-[acyl-carrier protein]  (inside)
   Genes: TGME49_321570
   KEGG R04428

415. 3-Hydroxy-OPC4-CoA <=> trans-2-Enoyl-OPC4-CoA + H2O, EC 4.2.1.74, 4.2.1.17
   3-Hydroxy-OPC4-CoA <-> H2O + trans-2-Enoyl-OPC4-CoA  (inside)
   Genes: TGME49_317705 or TGME49_242390
   KEGG R07897

416. OPC4-CoA + FAD <=> trans-2-Enoyl-OPC4-CoA + FADH2, EC 1.3.3.6
   FAD + OPC4-CoA <-> FADH2 + trans-2-Enoyl-OPC4-CoA  (inside)
   Genes: TGME49_247500 or TGME49_315480
   KEGG R07896

417. (E)-Phenylacetaldoxime <=> (Z)-Phenylacetaldehyde oxime, EC 1.14.14.44
   (E)-Phenylacetaldoxime <-> (Z)-Phenylacetaldehyde oxime  (inside)
   KEGG R10041

418. 3-Hydroxy-OPC8-CoA <=> trans-2-Enoyl-OPC8-CoA + H2O, EC 4.2.1.74, 4.2.1.17
   3-Hydroxy-OPC8-CoA <-> H2O + trans-2-Enoyl-OPC8-CoA  (inside)
   Genes: TGME49_317705 or TGME49_242390
   KEGG R07889

419. OPC8-CoA + FAD <=> trans-2-Enoyl-OPC8-CoA + FADH2, EC 1.3.3.6
   OPC8-CoA + FAD <-> trans-2-Enoyl-OPC8-CoA + FADH2  (inside)
   Genes: TGME49_315480 or TGME49_247500
   KEGG R07888

420. (1R,6R)-1,4,5,5a,6,9-Hexahydrophenazine-1,6-dicarboxylate + Oxygen <=> (1R,10aS)-1,4,10,10a-Tetrahydrophenazine-1-carboxylate + Hydrogen peroxide + CO2
   Oxygen + (1R,6R)-1,4,5,5a,6,9-Hexahydrophenazine-1,6-dicarboxylate <-> (1R,10aS)-1,4,10,10a-Tetrahydrophenazine-1-carboxylate + Hydrogen peroxide + CO2  (inside)
   KEGG R11570

421. L-Arginine <=> Agmatine + CO2, EC 4.1.1.19
   L-Arginine <-> Agmatine + CO2  (inside)
   Genes: TGME49_280700
   KEGG R00566

422. Nitrite + NAD+ + H2O <=> Nitrate + NADH + H+, EC 1.7.1.1, 1.7.1.2
   H2O + NAD+ + Nitrite <-> H+ + NADH + Nitrate  (inside)
   Genes: TGME49_276110
   KEGG R00794

423. Prostaglandin F2alpha + NADP+ <=> Prostaglandin E2 + NADPH + H+, EC 1.1.1.184, 1.1.1.189
   NADP+ + Prostaglandin F2alpha <-> Prostaglandin E2 + H+ + NADPH  (inside)
   Genes: TGME49_290890 or TGME49_306450 or TGME49_290890
   KEGG R02581

424. Prostaglandin H2 <=> Prostaglandin E2, EC 5.3.99.3
   Prostaglandin H2 <-> Prostaglandin E2  (inside)
   Genes: TGME49_249630 or TGME49_304660
   KEGG R02265

425. L-Noradrenaline + H2O + Oxygen <=> 3,4-Dihydroxymandelaldehyde + Ammonia + Hydrogen peroxide, EC 1.4.3.4
   L-Noradrenaline + H2O + Oxygen <-> Ammonia + 3,4-Dihydroxymandelaldehyde + Hydrogen peroxide  (inside)
   Genes: LSD1 [TGME49_242415]
   KEGG R02532

426. 3,4-Dihydroxyphenylethyleneglycol + NAD+ <=> 3,4-Dihydroxymandelaldehyde + NADH + H+, EC 1.1.1.1
   3,4-Dihydroxyphenylethyleneglycol + NAD+ <-> H+ + 3,4-Dihydroxymandelaldehyde + NADH  (inside)
   Genes: TGME49_311780
   KEGG R04880

427. L-Adrenaline + H2O + Oxygen <=> 3,4-Dihydroxymandelaldehyde + Methylamine + Hydrogen peroxide, EC 1.4.3.4
   H2O + Oxygen + L-Adrenaline <-> Methylamine + 3,4-Dihydroxymandelaldehyde + Hydrogen peroxide  (inside)
   Genes: LSD1 [TGME49_242415]
   KEGG R02919

428. L-Metanephrine + H2O + Oxygen <=> 3-Methoxy-4-hydroxyphenylglycolaldehyde + Hydrogen peroxide + Methylamine, EC 1.4.3.4
   L-Metanephrine + H2O + Oxygen <-> 3-Methoxy-4-hydroxyphenylglycolaldehyde + Methylamine + Hydrogen peroxide  (inside)
   Genes: LSD1 [TGME49_242415]
   KEGG R04894

429. L-Normetanephrine + H2O + Oxygen <=> 3-Methoxy-4-hydroxyphenylglycolaldehyde + Ammonia + Hydrogen peroxide, EC 1.4.3.4
   H2O + Oxygen + L-Normetanephrine <-> 3-Methoxy-4-hydroxyphenylglycolaldehyde + Ammonia + Hydrogen peroxide  (inside)
   Genes: LSD1 [TGME49_242415]
   KEGG R04893

430. (E)-2-Methylpropanal oxime <=> (Z)-2-Methylpropanal oxime, EC 1.14.14.41
   (E)-2-Methylpropanal oxime <-> (Z)-2-Methylpropanal oxime  (inside)
   KEGG R10034

431. Strictosidine aglycone <=> Dialdehyde
   Strictosidine aglycone <-> Dialdehyde  (inside)
   KEGG R05844

432. Dialdehyde + H+ <=> 4,21-Dehydrocorynantheine aldehyde + H2O
   H+ + Dialdehyde <-> H2O + 4,21-Dehydrocorynantheine aldehyde  (inside)
   KEGG R05845

433. 4,21-Dehydrocorynantheine aldehyde <=> 4,21-Dehydrogeissoschizine
   4,21-Dehydrocorynantheine aldehyde <-> 4,21-Dehydrogeissoschizine  (inside)
   KEGG R05824

434. 4,21-Dehydrogeissoschizine <=> Cathenamine
   4,21-Dehydrogeissoschizine <-> Cathenamine  (inside)
   KEGG R05846

435. Octanoyl-CoA + FAD <=> trans-Oct-2-enoyl-CoA + FADH2, EC 1.3.8.7, 1.3.8.8, 1.3.3.6
   Octanoyl-CoA + FAD <-> trans-Oct-2-enoyl-CoA + FADH2  (inside)
   Genes: TGME49_247500 or TGME49_315480
   KEGG R03777

436. (S)-3-Hydroxyoctanoyl-CoA <=> trans-Oct-2-enoyl-CoA + H2O, EC 4.2.1.74, 4.2.1.17
   (S)-3-Hydroxyoctanoyl-CoA <-> trans-Oct-2-enoyl-CoA + H2O  (inside)
   Genes: TGME49_242390 or TGME49_317705
   KEGG R04746

437. (3R)-3-Hydroxydecanoyl-[acyl-carrier protein] <=> trans-Dec-2-enoyl-[acp] + H2O, EC 4.2.1.59, 2.3.1.86, 2.3.1.85
   (3R)-3-Hydroxydecanoyl-[acyl-carrier protein] <-> H2O + trans-Dec-2-enoyl-[acp]  (inside)
   Genes: TGME49_321570
   KEGG R04535

438. Decanoyl-[acp] + NAD+ <=> trans-Dec-2-enoyl-[acp] + NADH + H+, EC 1.3.1.9
   Decanoyl-[acp] + NAD+ <-> H+ + NADH + trans-Dec-2-enoyl-[acp]  (inside)
   Genes: ENR [TGME49_251930]
   KEGG R04961

439. Tetradecanoyl-CoA + FAD <=> trans-Tetradec-2-enoyl-CoA + FADH2, EC 1.3.8.7, 1.3.8.8, 1.3.8.9, 1.3.3.6
   FAD + Tetradecanoyl-CoA <-> trans-Tetradec-2-enoyl-CoA + FADH2  (inside)
   Genes: TGME49_247500 or TGME49_315480
   KEGG R03990

440. (S)-3-Hydroxytetradecanoyl-CoA <=> trans-Tetradec-2-enoyl-CoA + H2O, EC 4.2.1.74, 4.2.1.17
   (S)-3-Hydroxytetradecanoyl-CoA <-> H2O + trans-Tetradec-2-enoyl-CoA  (inside)
   Genes: TGME49_317705 or TGME49_242390
   KEGG R04740

441. 2-Phospho-4-(cytidine 5'-diphospho)-2-C-methyl-D-erythritol <=> 2-C-Methyl-D-erythritol 2,4-cyclodiphosphate + CMP, EC 4.6.1.12
   2-Phospho-4-(cytidine 5'-diphospho)-2-C-methyl-D-erythritol <-> CMP + 2-C-Methyl-D-erythritol 2,4-cyclodiphosphate  (inside)
   Genes: TGME49_255690
   KEGG R05637

442. 2-C-Methyl-D-erythritol 2,4-cyclodiphosphate + 2 Reduced ferredoxin <=> 1-Hydroxy-2-methyl-2-butenyl 4-diphosphate + H2O + 2 Oxidized ferredoxin, EC 1.17.7.1
   2 Reduced ferredoxin + 2-C-Methyl-D-erythritol 2,4-cyclodiphosphate <-> H2O + 2 Oxidized ferredoxin + 1-Hydroxy-2-methyl-2-butenyl 4-diphosphate  (inside)
   Genes: TGME49_262430
   KEGG R08689

443. 1-Hydroxy-2-methyl-2-butenyl 4-diphosphate + 2 Reduced ferredoxin + 2 H+ <=> Isopentenyl diphosphate + 2 Oxidized ferredoxin + H2O, EC 1.17.7.4
   2 H+ + 2 Reduced ferredoxin + 1-Hydroxy-2-methyl-2-butenyl 4-diphosphate <-> H2O + 2 Oxidized ferredoxin + Isopentenyl diphosphate  (inside)
   Genes: TGME49_227420
   KEGG R05884

444. Geranyl diphosphate + Isopentenyl diphosphate <=> Diphosphate + trans,trans-Farnesyl diphosphate, EC 2.5.1.10
   Isopentenyl diphosphate + Geranyl diphosphate <-> Diphosphate + trans,trans-Farnesyl diphosphate  (inside)
   Genes: TGME49_224490
   KEGG R02003

445. Dimethylallyl diphosphate + Isopentenyl diphosphate <=> Diphosphate + Geranyl diphosphate, EC 2.5.1.1
   Dimethylallyl diphosphate + Isopentenyl diphosphate <-> Diphosphate + Geranyl diphosphate  (inside)
   Genes: TGME49_224490
   KEGG R01658

446. 2-Amino-3-oxo-4-phosphonooxybutyrate <=> 3-Amino-2-oxopropyl phosphate + CO2, EC 1.1.1.262
   2-Amino-3-oxo-4-phosphonooxybutyrate <-> CO2 + 3-Amino-2-oxopropyl phosphate  (inside)
   KEGG R07406

447. GTP + H2O <=> GDP + Orthophosphate, EC 3.6.1.5, 3.6.5.6, 3.6.5.5, 3.6.5.4, 3.6.5.3, 3.6.5.2, 3.6.5.1
   H2O + GTP <-> GDP + Orthophosphate  (inside)
   Genes: TGME49_307800 or TGME49_267810 or TGME49_320480 or TGME49_214270 or DRPA [TGME49_267800] or TGME49_249170 or RAB7 [TGME49_248880] or TGME49_257340 or TGME49_235970 or TGME49_214770
   KEGG R00335

448. 2-Methylcitrate <=> (Z)-But-2-ene-1,2,3-tricarboxylate + H2O, EC 4.2.1.79
   2-Methylcitrate <-> H2O + (Z)-But-2-ene-1,2,3-tricarboxylate  (inside)
   Genes: TGME49_213680
   KEGG R04424

449. ATP + Itaconate + CoA <=> ADP + Orthophosphate + Itaconyl-CoA, EC 6.2.1.5
   Itaconate + ATP + CoA <-> Itaconyl-CoA + ADP + Orthophosphate  (inside)
   Genes: SCSA [TGME49_290600] or TGME49_309752
   KEGG R02404

450. all-trans-Polyprenyl diphosphate + 4-Hydroxybenzoate <=> 4-Hydroxy-3-polyprenylbenzoate + Diphosphate, EC 2.5.1.39
   4-Hydroxybenzoate + all-trans-Polyprenyl diphosphate <-> Diphosphate + 4-Hydroxy-3-polyprenylbenzoate  (inside)
   Genes: TGME49_259130
   KEGG R05000

451. 1D-myo-Inositol 1,3,4,5-tetrakisphosphate + H2O <=> 1D-myo-Inositol 1,3,4-trisphosphate + Orthophosphate, EC 3.1.3.56
   H2O + 1D-myo-Inositol 1,3,4,5-tetrakisphosphate <-> 1D-myo-Inositol 1,3,4-trisphosphate + Orthophosphate  (inside)
   Genes: TGME49_293190
   KEGG R03430

452. Hexanoyl-[acp] + NAD+ <=> trans-Hex-2-enoyl-[acp] + NADH + H+, EC 1.3.1.9
   Hexanoyl-[acp] + NAD+ <-> H+ + trans-Hex-2-enoyl-[acp] + NADH  (inside)
   Genes: ENR [TGME49_251930]
   KEGG R04955

453. (R)-3-Hydroxyhexanoyl-[acp] <=> trans-Hex-2-enoyl-[acp] + H2O, EC 4.2.1.59, 2.3.1.86, 2.3.1.85
   (R)-3-Hydroxyhexanoyl-[acp] <-> H2O + trans-Hex-2-enoyl-[acp]  (inside)
   Genes: TGME49_321570
   KEGG R04954

454. (Z)-3-Ureidoacrylate peracid + NADH + H+ <=> Ureidoacrylate + NAD+ + H2O
   H+ + NADH + (Z)-3-Ureidoacrylate peracid <-> H2O + NAD+ + Ureidoacrylate  (inside)
   KEGG R09981

455. Estradiol-17beta + H+ + Oxygen + NADPH <=> Estriol + NADP+ + H2O, EC 1.14.14.1
   Oxygen + H+ + NADPH + Estradiol-17beta <-> H2O + NADP+ + Estriol  (inside)
   Genes: TGME49_315770
   KEGG R03089

456. Decanoyl-CoA + FAD <=> trans-Dec-2-enoyl-CoA + FADH2, EC 1.3.8.7, 1.3.8.8, 1.3.3.6
   FAD + Decanoyl-CoA <-> FADH2 + trans-Dec-2-enoyl-CoA  (inside)
   Genes: TGME49_247500 or TGME49_315480
   KEGG R04754

457. (S)-Hydroxydecanoyl-CoA <=> trans-Dec-2-enoyl-CoA + H2O, EC 4.2.1.74, 4.2.1.17
   (S)-Hydroxydecanoyl-CoA <-> H2O + trans-Dec-2-enoyl-CoA  (inside)
   Genes: TGME49_242390 or TGME49_317705
   KEGG R04744

458. (3R)-3-Hydroxytetradecanoyl-[acyl-carrier protein] <=> trans-Tetradec-2-enoyl-[acp] + H2O, EC 4.2.1.59, 2.3.1.86, 2.3.1.85
   (3R)-3-Hydroxytetradecanoyl-[acyl-carrier protein] <-> H2O + trans-Tetradec-2-enoyl-[acp]  (inside)
   Genes: TGME49_321570
   KEGG R04568

459. Tetradecanoyl-[acp] + NAD+ <=> trans-Tetradec-2-enoyl-[acp] + NADH + H+, EC 1.3.1.9
   Tetradecanoyl-[acp] + NAD+ <-> H+ + trans-Tetradec-2-enoyl-[acp] + NADH  (inside)
   Genes: ENR [TGME49_251930]
   KEGG R04966

460. Sedoheptulose 1,7-bisphosphate + H2O <=> Sedoheptulose 7-phosphate + Orthophosphate, EC 3.1.3.11, 3.1.3.37
   H2O + Sedoheptulose 1,7-bisphosphate <-> Orthophosphate + Sedoheptulose 7-phosphate  (inside)
   Genes: TGME49_247510 or TGME49_205380 or TGME49_235700
   KEGG R01845

461. Putrescine + Oxygen + H2O <=> 4-Aminobutyraldehyde + Ammonia + Hydrogen peroxide, EC 1.4.3.10, 1.4.3.22
   H2O + Oxygen + Putrescine <-> Ammonia + 4-Aminobutyraldehyde + Hydrogen peroxide  (inside)
   Genes: TGME49_286782
   KEGG R01151

462. 4-Aminobutyraldehyde + NAD+ + H2O <=> 4-Aminobutanoate + NADH + H+, EC 1.2.1.19, 1.2.1.3
   H2O + NAD+ + 4-Aminobutyraldehyde <-> H+ + NADH + 4-Aminobutanoate  (inside)
   Genes: TGME49_264000 or TGME49_288450
   KEGG R02549

463. 4-Aminobutyraldehyde + NADP+ + H2O <=> 4-Aminobutanoate + NADPH + H+, EC 1.2.1.3
   H2O + NADP+ + 4-Aminobutyraldehyde <-> H+ + NADPH + 4-Aminobutanoate  (inside)
   Genes: TGME49_288450 or TGME49_264000
   KEGG R01986

464. Phytic acid + ADP <=> 1D-myo-Inositol 1,3,4,5,6-pentakisphosphate + ATP, EC 2.7.1.158
   ADP + Phytic acid <-> ATP + 1D-myo-Inositol 1,3,4,5,6-pentakisphosphate  (inside)
   Genes: TGME49_225190
   KEGG R05202

465. Lauroyl-CoA + FAD <=> 2-trans-Dodecenoyl-CoA + FADH2, EC 1.3.8.7, 1.3.8.8, 1.3.3.6
   FAD + Lauroyl-CoA <-> FADH2 + 2-trans-Dodecenoyl-CoA  (inside)
   Genes: TGME49_247500 or TGME49_315480
   KEGG R03857

Subsystem: Metabolic pathways